Andres (Talon-Jost/SynCom): stachyose degradation
Organism: an organism or community that the file does not name
4 reactions and 2 genes.

- UTP + Glucose-1-phosphate <-> PPi + UDP-glucose in the cytosol. UTP:alpha-D-glucose-1-phosphate uridylyltransferase (EC 2.7.7.64, 2.7.7.9), encoded by gnl_DSMZ_unitig_0_quiver_consensus_3958141_3957332.
- UDP-glucose <-> UDP-galactose in the cytosol. UDPglucose 4-epimerase (EC 5.1.3.2), encoded by gnl_DSMZ_unitig_0_quiver_consensus_4967568_4968578.
- UDP-N-acetylglucosamine <-> UDP-N-acetyl-D-galactosamine in the cytosol. UDP-N-acetyl-D-glucosamine 4-epimerase (EC 5.1.3.7), encoded by gnl_DSMZ_unitig_0_quiver_consensus_4967568_4968578.
- dTDPglucose <-> dTDP-galactose in the cytosol. dTDPglucose 4-epimerase (EC 5.1.3.2), encoded by gnl_DSMZ_unitig_0_quiver_consensus_4967568_4968578.

Genes: gnl_DSMZ_unitig_0_quiver_consensus_3958141_3957332, gnl_DSMZ_unitig_0_quiver_consensus_4967568_4968578